Lactobacillus ultunensis DSM 16047 (Tjmoutinho/Lactobacillus): Primary bile acid biosynthesis
Organism: Lactobacillus ultunensis DSM 16047
6 reactions and 2 genes.
The model file names no subsystems; reactions are grouped by the subsystem or pathway that their identifiers have in BiGG, VMH, KEGG or MetaCyc, so a group may be only a fragment of its pathway.

1. chenodeoxycholoyltaurine amidohydrolase, EC 3.5.1.24, 3.5.1.74
   H2O + Taurochenodeoxycholate <-> Taurine + Chenodiol  (cytosol)
   Genes: 525365_._8_._peg_._828

2. Taurocholate amidohydrolase, EC 3.5.1.24
   H2O + Taurocholate <-> Taurine + Cholate  (cytosol)
   Genes: 525365_._8_._peg_._828

3. Glycocholate amidohydrolase, EC 3.5.1.24
   H2O + Glycocholate <-> Glycine + Cholate  (cytosol)
   Genes: 525365_._8_._peg_._828

4. Glycochenodeoxycholate amidohydrolase, EC 3.5.1.24
   H2O + Glycochenodeoxycholate <-> Glycine + Chenodiol  (cytosol)
   Genes: 525365_._8_._peg_._828

5. 3alpha,7alpha,12alpha-trihydroxy-5beta-cholanoyl-CoA:propanoyl-CoA C-acyltransferase, EC 2.3.1.176
   Propionyl-CoA + Choloyl-CoA <-> CoA + 3alpha,7alpha,12alpha-Trihydroxy-5beta-24-oxocholestanoyl-CoA  (cytosol)
   Genes: 525365_._8_._peg_._2168

6. Propanoyl-CoA:acetyl-CoA C-acyltransferase, EC 2.3.1.176
   Propionyl-CoA + Chenodeoxycholoyl-CoA <-> CoA + 3alpha,7alpha-Dihydroxy-5beta-24-oxocholestanoyl-CoA  (cytosol)
   Genes: 525365_._8_._peg_._2168

Genes: 525365_._8_._peg_._828, 525365_._8_._peg_._2168